# Biosynthesis of various plant secondary metabolites - Agathobacter rectalis DSM 17629
KEGG pathway ert00999
Organism: Agathobacter rectalis DSM 17629 (Prokaryotes > Bacteria > Clostridia > Agathobacter)
Derived from the reference map by orthology, which does not show that the pathway is active here.
Class: Metabolism > Biosynthesis of other secondary metabolites

Reactions:
  L-Methionine => S-Adenosyl-L-methionine. Orthophosphate + Diphosphate + S-Adenosyl-L-methionine <=> ATP + L-Methionine + H2O (R00177, EC 2.5.1.6). Catalysed by S-adenosylmethionine synthetase: EUR_01140.
  cis-beta-D-Glucosyl-2-hydroxycinnamate => cis-2-Hydroxycinnamate. cis-beta-D-Glucosyl-2-hydroxycinnamate + H2O <=> cis-2-Hydroxycinnamate + D-Glucose (R04998, EC 3.2.1.21). Catalysed by beta-glucosidase: EUR_24580, EUR_20760, EUR_17040.
